Citric acid cycle in Staphylococcus aureus subsp aureus 21283
Subsystem of AGORA2 Staphylococcus aureus subsp aureus 21283, a genome-scale metabolic model of Staphylococcus aureus subsp aureus 21283, version 2.01. It holds 21 reactions and 21 genes.

1. aconitase (half-reaction A, Citrate hydro-lyase), EC 4.2.1.3
   Citrate ⇌ cis-Aconitate + H2O  (cytosol)
   Genes: SA21283_RS09250 and unknown gene

2. aconitase (half-reaction B, Isocitrate hydro-lyase), EC 4.2.1.3
   cis-Aconitate + H2O ⇌ Isocitrate  (cytosol)
   Genes: SA21283_RS09250 and unknown gene

3. isocitrate dehydrogenase NAD irreversible
   Isocitrate + NAD+ → 2-Oxoglutarate + CO2 + NADH  (cytosol)

4. 2-oxoglutarate synthase (rev), EC 1.2.7.3
   CO2 + Reduced ferredoxin + Succinyl-CoA ⇌ 2-Oxoglutarate + CoA + Oxidized ferredoxin + H+  (cytosol)
   Genes: 904754.3.1349_14.peg

5. 2-oxoglutarate dehydrogenase, EC 1.2.4.2
   2-Oxoglutarate + H+ + Thiamine diphosphate → 3-Carboxy-1-hydroxypropyl-ThPP + CO2  (cytosol)
   Genes: 904754.3.1606_12.peg or 904754.3.1607_11.peg

6. 3-Carboxy-1-hydroxypropyl-ThPP:lipoamide, EC 1.2.4.2
   3-Carboxy-1-hydroxypropyl-ThPP + lipoamide ⇌ S-Succinyldihydrolipoamide + Thiamine diphosphate  (cytosol)
   Genes: 904754.3.1606_12.peg or 904754.3.1607_11.peg

7. Isocitrate Dehydrogenase (NADP), EC 1.1.1.42
   Isocitrate + NADP+ → 2-Oxoglutarate + CO2 + NADPH  (cytosol)
   Genes: 904754.3.2463_7.peg

8. Oxaloacetate synthase, reversible, EC 2.3.3.1, 2.3.3.3, 4.1.3.7
   Citrate + CoA + H+ ⇌ Acetyl-CoA + H2O + Oxaloacetate  (cytosol)
   Genes: 904754.3.2464.peg

9. Malate Dehydrogenase, EC 1.1.1.299, 1.1.1.37
   L-malate + NAD+ ⇌ H+ + NADH + Oxaloacetate  (cytosol)
   Genes: 904754.3.2072_38.peg or 904754.3.2298_38.peg

10. phosphoenolpyruvate carboxykinase, EC 4.1.1.49
   ATP + Oxaloacetate → ADP + CO2 + Phosphoenolpyruvate  (cytosol)
   Genes: 904754.3.1682_20.peg

11. succinate dehyrdogenase, EC 1.3.99.1
   FADH2 + Ubiquinone-8 ⇌ FAD + Ubiquinol-8  (cytosol)
   Genes: (SA21283_RS11625 and SA21283_RS11630) or SA21283_RS11635

12. fumarate reductase, EC 1.3.99.1
   Fumarate + Ubiquinol-8 → Ubiquinone-8 + Succinate  (cytosol)

13. succinate dehydrogenase, EC 1.3.5.2
   FAD + Succinate ⇌ FADH2 + Fumarate  (cytosol)
   Genes: SA21283_RS11630 and SA21283_RS11635 and SA21283_RS11625

14. Fumarase, EC 4.2.1.2
   Fumarate + H2O ⇌ L-malate  (cytosol)
   Genes: 904754.3.21_36.peg

15. (S)-Malate:FAD oxidoreductase, irreversible
   FAD + L-malate → FADH2 + Oxaloacetate  (cytosol)
   Genes: SA21283_RS15855 or SA21283_RS13955

16. Malate dehydrogenase (ubiquinone 8 as acceptor), EC 1.1.5.4
   L-malate + Ubiquinone-8 → Oxaloacetate + Ubiquinol-8  (cytosol)
   Genes: 904754.3.1955_40.peg

17. Malate dehydrogenase (menaquinone 8 as acceptor), EC 1.1.5.4
   L-malate + Menaquinone 8 → Menaquinol 8 + Oxaloacetate  (cytosol)
   Genes: 904754.3.1955_40.peg

18. succinate dehydrogenase (irreversible), EC 1.3.5.2
   Ubiquinone-8 + Succinate → Fumarate + Ubiquinol-8  (cytosol)
   Genes: 904754.3.1535_28.peg or 904754.3.1536_27.peg or 904754.3.1537_32.peg

19. succinate dehydrogenase (irreversible) (menaquinone8)
   Menaquinone 8 + Succinate → Fumarate + Menaquinol 8  (cytosol)
   Genes: 904754.3.1535_28.peg or 904754.3.1536_27.peg or 904754.3.1537_32.peg

20. succinyl-CoA synthetase (ADP-forming), EC 6.2.1.5
   ATP + CoA + Succinate ⇌ ADP + phosphate + Succinyl-CoA  (cytosol)
   Genes: 904754.3.1393_20.peg or 904754.3.1394_21.peg

21. succinyl-CoA:enzyme N6-(dihydrolipoyl)lysine S-succinyltransferase, irreversible
   dihydrolipoamide + Succinyl-CoA → S-Succinyldihydrolipoamide + CoA  (cytosol)
   Genes: 904754.3.1606_12.peg or 904754.3.1607_11.peg